One subsystem of AGORA2 Haemophilus influenzae PittEE, a genome-scale metabolic model of Haemophilus influenzae PittEE, version 2.01: 11 reactions and 11 genes.
Reactions are grouped by the subsystem they have in other AGORA2 strains.

- N-acetylneuraminate => N-acetyl-D-mannosamine + Pyruvate in the cytoplasm. N-Acetylneuraminate lyase (EC 4.1.3.3), encoded by Haemophilus_influenzae_PittEE__.RAST.CDS.519. Rhea 23299; KEGG R01811; MetaNetX MNXR95296.
- N-acetyl-D-mannosamine + ATP => N-acetyl-D-mannosamine 6-phosphate(2-) + ADP + H+ in the cytoplasm. N-Acetyl-D-Mannosamine Kinase (EC 2.7.1.60), encoded by Haemophilus_influenzae_PittEE__.RAST.CDS.517. Rhea 25256; KEGG R02705; MetaNetX MNXR95805.
- N-acetyl-D-mannosamine 6-phosphate(2-) <=> N-acetyl-D-glucosamine 6-phosphate(2-) in the cytoplasm. N-acetylmannosamine 6-phosphate epimerase (EC 5.1.3.9), encoded by Haemophilus_influenzae_PittEE__.RAST.CDS.516. MetaNetX MNXR81674.
- N-acetyl-D-glucosamine 6-phosphate(2-) + H2O => Acetate + D-Glucosamine 6-phosphate in the cytoplasm. N-Acetylglucosamine-6-Phosphate Deacetylase (EC 3.5.1.25), encoded by Haemophilus_influenzae_PittEE__.RAST.CDS.521. Rhea 22939; KEGG R02059; MetaNetX MNXR95528.
- D-Glucosamine 6-phosphate + H2O => D-Fructose 6-phosphate + Ammonium in the cytoplasm. Glucosamine-6-Phosphate Deaminase (EC 3.5.99.6), encoded by Haemophilus_influenzae_PittEE__.RAST.CDS.520. Rhea 12175; KEGG R00765; MetaNetX MNXR99905.
- D-Fructose 6-phosphate + L-glutamine => D-Glucosamine 6-phosphate + L-glutamate in the cytoplasm. Glutamine-Fructose-6-Phosphate Transaminase (EC 2.6.1.16), encoded by Haemophilus_influenzae_PittEE__.RAST.CDS.167. MetaNetX MNXR100107.
- N-acetylneuraminate + CTP => CMP-N-acetyl-beta-neuraminate(2-) + Diphosphate in the cytoplasm. CMP Sialic Acid Synthase (EC 2.7.7.43), encoded by Haemophilus_influenzae_PittEE__.RAST.CDS.832. MetaNetX MNXR68555.
- N-Acetyl-D-glucosamine 1-phosphate + H+ + UTP => Diphosphate + UDP-N-acetyl-alpha-D-glucosamine(2-) in the cytoplasm. UDP-N-Acetylglucosamine Diphosphorylase (EC 2.7.7.23), encoded by Haemophilus_influenzae_PittEE__.RAST.CDS.1816 and Haemophilus_influenzae_PittEE__.RAST.CDS.1816. MetaNetX MNXR105033.
- UDP-N-acetyl-alpha-D-glucosamine(2-) <=> UDP-N-acetyl-D-galactosamine(2-) in the cytoplasm. UDP-N-Acetylglucosamine 4-Epimerase (EC 5.1.3.7), encoded by Haemophilus_influenzae_PittEE__.RAST.CDS.247. MetaNetX MNXR55978.
- (R)-3-Hydroxytetradecanoyl-[acyl-carrier protein] + UDP-N-acetyl-alpha-D-glucosamine(2-) <=> acyl carrier protein + UDP-3-O-(3-hydroxytetradecanoyl)-N-acetylglucosamine in the cytoplasm. UDP-N-acetylglucosamine acyltransferase (EC 2.3.1.129), encoded by Haemophilus_influenzae_PittEE__.RAST.CDS.1366. MetaNetX MNXR38095.
- Phosphoenolpyruvate + UDP-N-acetyl-alpha-D-glucosamine(2-) <=> phosphate + UDP-N-acetyl-3-O-(1-carboxyvinyl)-D-glucosamine in the cytoplasm. UDP-N-acetylglucosamine 1-carboxyvinyltransferase (EC 2.5.1.7), encoded by Haemophilus_influenzae_PittEE__.RAST.CDS.1344. MetaNetX MNXR55980.

Subsystem: Aminosugar metabolism